1400053.0 (lanl/friendlyNets): Citrate cycle (TCA cycle)
Organism: Bacteroidales bacterium CF
5 reactions and 9 genes.
The model file names no subsystems; reactions are grouped by the subsystem or pathway that their identifiers have in BiGG, VMH, KEGG or MetaCyc, so a group may be only a fragment of its pathway.

- ATP + Pyruvate + H2CO3 -> ADP + Phosphate + Oxaloacetate + H+ in the cytosol. Pyruvate:carbon-dioxide ligase (ADP-forming) (EC 6.4.1.1), encoded by AGY52978.1.
- L-Malate + NAD <-> NADH + Oxaloacetate + H+ in the cytosol. (S)-malate:NAD+ oxidoreductase (EC 1.1.1.299, 1.1.1.37), encoded by AGY52631.1.
- L-Malate <-> H2O + Fumarate in the cytosol. (S)-malate hydro-lyase (fumarate-forming) (EC 4.2.1.2), encoded by AGY54261.1.
- CoA + 2-Oxoglutarate + 2 Oxidizedferredoxin -> CO2 + H+ + Succinyl-CoA + 2 Reducedferredoxin in the cytosol. 2-oxoglutarate:ferredoxin oxidoreductase (decarboxylating) (EC 1.2.7.3), encoded by AGY53621.1 or AGY54175.1 or AGY54174.1 or AGY53622.1 or AGY53620.1 or AGY54174.1.
- Succinyl-CoA + Dihydrolipoamide <-> S-Succinyldihydrolipoamide + CoA in the cytosol. succinyl-CoA:enzyme N6-(dihydrolipoyl)lysine S-succinyltransferase (EC 2.3.1.61), encoded by AGY54535.1.

Genes: AGY52978.1, AGY54535.1, AGY52631.1, AGY54261.1, AGY53621.1, AGY54175.1, AGY54174.1, AGY53622.1, AGY53620.1